De Novo Triacylglycerol Biosynthesis TG(20:4(8Z,11Z,14Z,17Z)/18:1(11Z)/20:4(8Z,11Z,14Z,17Z)) (PW159744)

Organism: Bos taurus
Category: Metabolic
Propagated by homology from PW026814

Description:
A triglyceride (TG, triacylglycerol, TAG, or triacylglyceride) is an ester derived from glycerol and three fatty acids. Triglycerides are the main constituents of body fat in humans and other animals, as well as vegetable fat. They are also present in the blood to enable the bidirectional transference of adipose fat and blood glucose from the liver, and are a major component of human skin oils. (Wikipedia) De novo biosynthesis of triglycerides is also known as the phosphatidic acid pathway, and it is mainly associated with the liver and adipose tissue. All membrane-localized enzymes are coloured dark green in the image. First, dihydroxyacetone phosphate (or glycerone phosphate) from glycolysis is used by the cytosolic enzyme glycerol-3-phosphate dehydrogenase [NAD(+)] to synthesize sn-glycerol 3-phosphate. Second, the mitochondrial outer membrane enzyme glycerol-3-phosphate acyltransferase esterifies an acyl-group to the sn-1 position of sn-glycerol 3-phosphate to form 1-acyl-sn-glycerol 3-phosphate (lysophosphatidic acid or LPA). The next three steps are localized to the endoplasmic reticulum membrane. The enzyme 1-acyl-sn-glycerol-3-phosphate acyltransferase converts LPA into phosphatidic acid (1,2-diacyl-sn-glycerol 3-phosphate) by esterifying an acyl-group to the sn-2 position of the glycerol backbone. Next, magnesium-dependent phosphatidate phosphatase catalyzes the conversion of phosphatidic acid into diacylglycerol. Last, the enzyme diacylglycerol O-acyltransferase synthesizes triacylglycerol from diacylglycerol and a fatty acyl-CoA.

Proteins:
Glycerol-3-phosphate dehydrogenase [NAD(+)], cytoplasmic (GPD1, Q5EA88)

Metabolites:
cis-Vaccenoyl-CoA; Coenzyme A; DG(20:4(8Z,11Z,14Z,17Z)/18:1(11Z)/0:0); Dihydroxyacetone phosphate; Eicosatetraenoyl-CoA; Glycerol 3-phosphate; Hydrogen Ion; LysoPA(20:4(8Z,11Z,14Z,17Z)/0:0); NAD; NADH; PA(20:4(8Z,11Z,14Z,17Z)/18:1(11Z)); Phosphate; TG(20:4(8Z,11Z,14Z,17Z)/18:1(11Z)/20:4(8Z,11Z,14Z,17Z)); Water

Reactions among these elements:
1. Dihydroxyacetone phosphate + NADH => Glycerol 3-phosphate + NAD; catalysed by Glycerol-3-phosphate dehydrogenase [NAD(+)], cytoplasmic (GPD1)
2. Eicosatetraenoyl-CoA + Glycerol 3-phosphate => Coenzyme A + LysoPA(20:4(8Z,11Z,14Z,17Z)/0:0); catalysed by Glycerol-3-phosphate acyltransferase (GNPAT)
3. LysoPA(20:4(8Z,11Z,14Z,17Z)/0:0) + cis-Vaccenoyl-CoA => Coenzyme A + PA(20:4(8Z,11Z,14Z,17Z)/18:1(11Z)); catalysed by 1-Acyl-sn-glycerol-3-phosphate acyltransferase
4. PA(20:4(8Z,11Z,14Z,17Z)/18:1(11Z)) + Water => DG(20:4(8Z,11Z,14Z,17Z)/18:1(11Z)/0:0) + Phosphate; catalysed by Phosphatidate phosphatase
5. DG(20:4(8Z,11Z,14Z,17Z)/18:1(11Z)/0:0) + Eicosatetraenoyl-CoA => TG(20:4(8Z,11Z,14Z,17Z)/18:1(11Z)/20:4(8Z,11Z,14Z,17Z)) + Coenzyme A; catalysed by Diacylglycerol O-acyltransferase